Oribacterium_sp._P6A1_[OrispP6A1_FD]-draft (thh32/MiMiC2): molybdenum cofactor biosynthesis
Organism: Oribacterium sp. P6A1
3 reactions and 10 genes.

1. ATP phosphohydrolase (protein-secreting), EC 7.5.2.1, 3.6.3.19
   H2O + ATP -> Phosphate + H+ + ADP  (cytosol)
   Genes: (scaffold00003_177728_176808 and scaffold00004_21410_22897 and scaffold00004_24029_25387) or scaffold00001_206846_205902 or scaffold00003_178867_177908 or scaffold00004_53372_54082 or scaffold00009_87084_86059 or scaffold00011_50204_49101 or scaffold00031_11259_9517 or scaffold00041_1626_2672
   KEGG R00086; MetaNetX MNXR96131

2. ABC-type manganese permease complex, EC 7.3.2.5, 3.6.3.29, 3.6.3.35
   H2O [cytosol] + ATP [cytosol] + Mn2+ [extracellular space] -> Phosphate [cytosol] + H+ [cytosol] + ADP [cytosol] + Mn2+ [cytosol]
   Genes: scaffold00041_1626_2672

3. ATP phosphohydrolase (molybdate-importing), EC 7.3.2.5, 3.6.3.29, 3.6.3.35
   H2O [cytosol] + ATP [cytosol] + Molybdate [extracellular space] -> Phosphate [cytosol] + H+ [cytosol] + ADP [cytosol] + Molybdate [cytosol]
   Genes: scaffold00041_1626_2672
   MetaNetX MNXR101689

Genes: scaffold00003_177728_176808, scaffold00004_21410_22897, scaffold00004_24029_25387, scaffold00001_206846_205902, scaffold00003_178867_177908, scaffold00004_53372_54082, scaffold00009_87084_86059, scaffold00011_50204_49101, scaffold00031_11259_9517, scaffold00041_1626_2672